Micrococcus_SEED_model (itsamit/GCM): Glycerophospholipid metabolism
Organism: Micrococcus luteus
6 reactions and 5 genes.
The model file names no subsystems; reactions are grouped by the subsystem or pathway that their identifiers have in BiGG, VMH, KEGG or MetaCyc, so a group may be only a fragment of its pathway.

- H2O + Glycerophosphocholine -> H+ + Glycerol-3-phosphate + Choline in the cytosol_0. sn-Glycero-3-phosphocholine glycerophosphohydrolase (EC 3.1.4.2, 3.1.4.46), encoded by fig|6666666.1000594.peg.766 or fig|6666666.1000594.peg.697.
- NADP + Glycerol-3-phosphate <-> NADPH + H+ + Glycerone-phosphate in the cytosol_0. sn-Glycerol-3-phosphate:NADP+ 2-oxidoreductase (EC 1.1.1.94), encoded by fig|6666666.1000594.peg.2416 or fig|6666666.1000594.peg.2416.
- NAD + Glycerol-3-phosphate <-> NADH + H+ + Glycerone-phosphate in the cytosol_0. sn-Glycerol-3-phosphate:NAD+ 2-oxidoreductase (EC 1.1.1.8, 1.1.1.94), encoded by fig|6666666.1000594.peg.2416 or fig|6666666.1000594.peg.2416.
- FAD + H+ + Glycerol-3-phosphate <-> Glycerone-phosphate + FADH2 in the cytosol_0. sn-Glycerol-3-phosphate:(acceptor) 2-oxidoreductase (EC 1.1.5.3, 1.1.99.5), encoded by fig|6666666.1000594.peg.879.
- CTP + Phosphoethanolamine <-> PPi + CDPethanolamine in the cytosol_0. CTP:ethanolamine-phosphate cytidylyltransferase (EC 2.7.7.14), encoded by fig|6666666.1000594.peg.2281.
- H2O + Glycerophosphoethanolamine -> H+ + Glycerol-3-phosphate + Aminoethanol in the cytosol_0. sn-Glycero-3-phosphoethanolamine glycerophosphohydrolase (EC 3.1.4.2, 3.1.4.46), encoded by fig|6666666.1000594.peg.697 or fig|6666666.1000594.peg.766.